Pathway: O-Antigen nucleotide sugar biosynthesis - Haemophilus influenzae R2866 (nontypeable)
KEGG pathway hiz00541
Organism: Haemophilus influenzae R2866 (nontypeable) (Prokaryotes > Bacteria > other Gammaproteobacteria > Haemophilus)
Projected from a reference pathway through KEGG orthologs, so not all of it need apply to this organism.
Class: Metabolism > Glycan biosynthesis and metabolism

ADP-LDmanHep biosynthesis, sedoheptulose-7P => ADP-LDmanHep (module M00064, complete in this genome):
(1) Sedoheptulose 7-phosphate <=> D-glycero-beta-D-manno-Heptose 7-phosphate (R05645, EC 5.3.1.28). Catalysed by D-sedoheptulose 7-phosphate isomerase: gmhA (R2866_1221).
(2) D-glycero-beta-D-manno-Heptose 7-phosphate => D-glycero-beta-D-manno-Heptose 1,7-bisphosphate. ATP + D-glycero-beta-D-manno-Heptose 7-phosphate <=> ADP + D-glycero-beta-D-manno-Heptose 1,7-bisphosphate (R05646, EC 2.7.1.167). Catalysed by D-beta-D-heptose 7-phosphate kinase / D-beta-D-heptose 1-phosphate adenosyltransferase: rfaE (R2866_1061).
(3) D-glycero-beta-D-manno-Heptose 1,7-bisphosphate => D-glycero-beta-D-manno-Heptose 1-phosphate. D-glycero-beta-D-manno-Heptose 1,7-bisphosphate + H2O <=> D-glycero-beta-D-manno-Heptose 1-phosphate + Orthophosphate (R05647, EC 3.1.3.82). Catalysed by D-glycero-D-manno-heptose 1,7-bisphosphate phosphatase: gmhB (R2866_1675).
(4) D-glycero-beta-D-manno-Heptose 1-phosphate => ADP-D-glycero-beta-D-manno-heptose. ATP + D-glycero-beta-D-manno-Heptose 1-phosphate <=> Diphosphate + ADP-D-glycero-beta-D-manno-heptose (R05644, EC 2.7.7.70). Catalysed by D-beta-D-heptose 7-phosphate kinase / D-beta-D-heptose 1-phosphate adenosyltransferase: rfaE.
(5) ADP-D-glycero-beta-D-manno-heptose <=> ADP-L-glycero-beta-D-manno-heptose (R05176, EC 5.1.3.20). Catalysed by ADP-L-glycero-D-manno-heptose 6-epimerase: rfaD (R2866_1286).

CMP-KDO biosynthesis, ribulose-5P => CMP-KDO (module M00063, complete in this genome):
(1) D-Ribulose 5-phosphate <=> D-Arabinose 5-phosphate. D-Arabinose 5-phosphate <=> D-Ribulose 5-phosphate (R01530, EC 5.3.1.13). Catalysed by arabinose-5-phosphate isomerase: kpsF (R2866_0777).
(2) D-Arabinose 5-phosphate => 3-Deoxy-D-manno-octulosonate 8-phosphate. 3-Deoxy-D-manno-octulosonate 8-phosphate + Orthophosphate <=> Phosphoenolpyruvate + D-Arabinose 5-phosphate + H2O (R03254, EC 2.5.1.55). Catalysed by 2-dehydro-3-deoxyphosphooctonate aldolase (KDO 8-P synthase): kdsA (R2866_1090).
(3) 3-Deoxy-D-manno-octulosonate 8-phosphate => 3-Deoxy-D-manno-octulosonate. 3-Deoxy-D-manno-octulosonate 8-phosphate + H2O <=> 3-Deoxy-D-manno-octulosonate + Orthophosphate (R03350, EC 3.1.3.45). Catalysed by 3-deoxy-D-manno-octulosonate 8-phosphate phosphatase (KDO 8-P phosphatase): kdsC (R2866_0776).
(4) 3-Deoxy-D-manno-octulosonate => CMP-3-deoxy-D-manno-octulosonate. CTP + 3-Deoxy-D-manno-octulosonate <=> Diphosphate + CMP-3-deoxy-D-manno-octulosonate (R03351, EC 2.7.7.38). Catalysed by 3-deoxy-manno-octulosonate cytidylyltransferase (CMP-KDO synthetase): kdsB (R2866_0646).

GDP-DDmanHep biosynthesis, sedoheptulose-7P => GDP-DDmanHep (module M01028, partly present):
(1) Sedoheptulose 7-phosphate <=> D-glycero-alpha-D-manno-Heptose 7-phosphate (R09769, EC 5.3.1.28). Catalysed by D-sedoheptulose 7-phosphate isomerase: gmhA.
(2) D-glycero-alpha-D-manno-Heptose 7-phosphate => D-glycero-alpha-D-manno-Heptose 1,7-bisphosphate. Reaction R09770. No gene is listed for this step.
(3) D-glycero-alpha-D-manno-Heptose 1,7-bisphosphate => D-glycero-alpha-D-manno-Heptose 1-phosphate. D-glycero-alpha-D-manno-Heptose 1,7-bisphosphate + H2O <=> D-glycero-alpha-D-manno-Heptose 1-phosphate + Orthophosphate (R09771, EC 3.1.3.83). Catalysed by D-glycero-D-manno-heptose 1,7-bisphosphate phosphatase: gmhB.
(4) D-glycero-alpha-D-manno-Heptose 1-phosphate => GDP-D-glycero-alpha-D-manno-heptose. Reaction R09772. No gene is listed for this step.

Further reactions:
- N-Acetyl-D-mannosamine => N-Acetyl-D-mannosamine 6-phosphate. ATP + N-Acetyl-D-mannosamine <=> ADP + N-Acetyl-D-mannosamine 6-phosphate (R02705, EC 2.7.1.60). Catalysed by N-acylmannosamine kinase: nanK (R2866_0443).
- N-Acetylneuraminate <=> CMP-N-acetylneuraminate. CTP + N-Acetylneuraminate <=> Diphosphate + CMP-N-acetylneuraminate (R01117, EC 2.7.7.43). Catalysed by N-acylneuraminate cytidylyltransferase: neuA (R2866_0861).
- dTDP-glucose => dTDP-4-oxo-6-deoxy-D-glucose. dTDP-glucose <=> dTDP-4-oxo-6-deoxy-D-glucose + H2O (R06513, EC 4.2.1.46). Catalysed by dTDP-glucose 4,6-dehydratase: rfbB (R2866_1509).
- N-Glycoloyl-neuraminate <=> CMP-N-glycoloylneuraminate. CTP + N-Glycoloyl-neuraminate <=> Diphosphate + CMP-N-glycoloylneuraminate (R04215, EC 2.7.7.43). Catalysed by N-acylneuraminate cytidylyltransferase: neuA.
- N-Acetylneuraminate => N-Acetyl-D-mannosamine. N-Acetylneuraminate <=> N-Acetyl-D-mannosamine + Pyruvate (R01811, EC 4.1.3.3). Catalysed by N-acetylneuraminate lyase: nanA (R2866_0445).
- D-Glucose 1-phosphate <=> UDP-glucose. UTP + D-Glucose 1-phosphate <=> Diphosphate + UDP-glucose (R00289, EC 2.7.7.9). Catalysed by UTP--glucose-1-phosphate uridylyltransferase: galU (R2866_1581).
- N-Acetyl-alpha-D-glucosamine 1-phosphate => UDP-N-acetyl-alpha-D-glucosamine. UTP + N-Acetyl-alpha-D-glucosamine 1-phosphate <=> Diphosphate + UDP-N-acetyl-alpha-D-glucosamine (R00416, EC 2.7.7.23). Catalysed by bifunctional UDP-N-acetylglucosamine pyrophosphorylase / glucosamine-1-phosphate N-acetyltransferase: glmU (R2866_1841).

Modules complete in this genome:
- CMP-KDO biosynthesis, ribulose-5P => CMP-KDO (M00063)
- ADP-LDmanHep biosynthesis, sedoheptulose-7P => ADP-LDmanHep (M00064)
